Butanoate metabolism in Bacillus clausii (strain KSM-K16)
Subsystem of Path2Models BMID000000140784, a genome-scale metabolic model of Bacillus clausii (strain KSM-K16). It holds 32 reactions and 49 genes.
The model assigns no subsystems; reactions are grouped by the KEGG pathway of their KEGG reaction, so a group may be only a fragment of its pathway. Arrows are two-way because the pipeline did not curate directions.

- H(+) + crotonoyl-CoA(4-) + FADH2 <=> H(+) + butanoyl-CoA + FAD in the intracellular. Butanoyl-CoA:oxygen 2-oxidoreductase (EC 1.3.3.6, 1.3.8.1, 1.3.8.7, 1.3.99.-, 1.3.99.2, 1.3.99.3), encoded by ABC1506.
- H(+) + NADH(2-) + crotonoyl-CoA(4-) <=> butanoyl-CoA + NAD(+) in the intracellular. Butanoyl-CoA:(acceptor) 2,3-oxidoreductase (EC 1.3.1.44, 1.3.8.1, 1.3.99.2), encoded by ABC1506.
- acetyl-CoA(4-) + butyrate <=> butanoyl-CoA + acetate in the intracellular. Butanoyl-CoA:acetate CoA-transferase (EC 2.8.3.8), encoded by MetaCyc_GHMP_4104_MONOMER.
- acetyl-CoA(4-) + 4-hydroxybutyrate <=> 4-hydroxybutyryl-CoA(4-) + acetate in the intracellular. acetyl-CoA: 4-hydroxybutanoate CoA transferase (EC 2.8.3.-), no gene assigned.
- H2O + vinylacetyl-CoA(4-) <=> 4-hydroxybutyryl-CoA(4-) in the intracellular. 4-hydroxybutanoyl-CoA hydro-lyase (EC 4.2.1.120), no gene assigned.
- CoA + butanoyl phosphate(2-) <=> butanoyl-CoA + phosphate in the intracellular. butanoyl-CoA:phosphate butanoyltransferase (EC 2.3.1.19), encoded by MetaCyc_GHMP_564_MONOMER.
- H(+) + butanoyl-CoA + NADPH <=> butanal + CoA + NADP(+) in the intracellular. butanal:NADP+ oxidoreductase (CoA-acylating) (EC 1.2.1.10, 1.2.1.57), encoded by MetaCyc_GHMP_360_MONOMER.
- H(+) + NADH(2-) + butanal <=> butan-1-ol + NAD(+) in the intracellular. R03544 (EC 1.1.1.-), encoded by ABC0438 or ABC0630 or ABC2908 or MetaCyc_GHMP_2990_MONOMER.
- H(+) + butanal + NADPH <=> butan-1-ol + NADP(+) in the intracellular. R03545 (EC 1.1.1.-), encoded by ABC0438 or ABC0630 or ABC2908 or MetaCyc_GHMP_360_MONOMER.
- 2 H(+) + succinate(2-) + NADPH <=> 4-oxobutanoate + H2O + NADP(+) in the intracellular. Succinate-semialdehyde:NADP+ oxidoreductase (EC 1.2.1.16, 1.2.1.79), encoded by ABC0331 or ABC1452 or MetaCyc_GHMP_364_MONOMER or MetaCyc_GHMP_1515_MONOMER.
- H(+) + acetoacetyl-CoA(4-) + NADPH <=> (S)-3-hydroxybutanoyl-CoA(4-) + NADP(+) in the intracellular. (S)-3-Hydroxybutanoyl-CoA:NADP+ oxidoreductase (EC 1.1.1.157, 1.1.1.35), encoded by ABC3890 or ABC2990.
- H(+) + NADH(2-) + acetoacetyl-CoA(4-) <=> (S)-3-hydroxybutanoyl-CoA(4-) + NAD(+) in the intracellular. (S)-3-Hydroxybutanoyl-CoA:NAD+ oxidoreductase (EC 1.1.1.157, 1.1.1.211, 1.1.1.35), encoded by ABC2990 or ABC3890.
- H2O + crotonoyl-CoA(4-) <=> (S)-3-hydroxybutanoyl-CoA(4-) in the intracellular. (S)-3-Hydroxybutanoyl-CoA hydro-lyase (EC 4.2.1.-, 4.2.1.116, 4.2.1.17, 4.2.1.55), encoded by ABC2671 or MetaCyc_GHMP_3072_MONOMER.
- (R)-3-hydroxybutanoate + NAD(+) <=> H(+) + NADH(2-) + acetoacetate in the intracellular. (R)-3-Hydroxybutanoate:NAD+ oxidoreductase (EC 1.1.1.30), encoded by ABC3434 or MetaCyc_GHMP_3516_MONOMER.
- acetoacetate + acetyl-CoA(4-) <=> (3S)-3-hydroxy-3-methylglutaryl-CoA(5-) in the intracellular. (S)-3-hydroxy-3-methylglutaryl-CoA acetoacetate-lyase (acetyl-CoA-forming) (EC 4.1.3.4), encoded by ABC0547 or MetaCyc_GHMP_578_MONOMER.
- acetoacetate + succinyl-CoA(5-) <=> acetoacetyl-CoA(4-) + succinate(2-) in the intracellular. succinyl-CoA:acetoacetate CoA-transferase (EC 2.8.3.5), encoded by ABC4024 or ABC4025.
- CoA + acetoacetyl-CoA(4-) <=> 2 acetyl-CoA(4-) in the intracellular. Acetyl-CoA:acetyl-CoA C-acetyltransferase (EC 2.3.1.16, 2.3.1.9), encoded by ABC0345 or ABC3617 or ABC3891.
- CoA + pyruvate <=> acetyl-CoA(4-) + formate in the intracellular. Acetyl-CoA:formate C-acetyltransferase (EC 1.97.1.4, 2.3.1.54), encoded by ABC2417 or ABC2418 or ABC2419 or ABC2420 or ABC2452 or ABC2784 or ABC2785 or ABC2786 or ABC2787.
- H(+) + CO(2) + reduced ferredoxin + acetyl-CoA(4-) <=> CoA + oxidized ferredoxin + pyruvate in the intracellular. pyruvate:ferredoxin 2-oxidoreductase (CoA-acetylating) (EC 1.2.7.-, 1.2.7.1), encoded by ABC2417 or ABC2418 or ABC2419 or ABC2420 or ABC2452 or ABC2784 or ABC2785 or ABC2786 or ABC2787.
- H(+) + 2 pyruvate <=> CO(2) + 2-acetyllactate in the intracellular. pyruvate:pyruvate acetaldehydetransferase (decarboxylating) (EC 2.2.1.6, 4.1.3.18), encoded by ABC2009 or ABC2644 or ABC2645 or MetaCyc_GHMP_2077_MONOMER or MetaCyc_GHMP_2723_MONOMER or MetaCyc_GHMP_2724_MONOMER.
- (R)-malate(2-) + NAD(+) <=> NADH(2-) + CO(2) + pyruvate in the intracellular. (R)-Malate:NAD+ oxidoreductase (decarboxylating) (EC 1.1.1.83), encoded by ABC0841.
- 2 H(+) + NADH(2-) + succinate(2-) <=> 4-oxobutanoate + H2O + NAD(+) in the intracellular. Succinate-semialdehyde:NAD+ oxidoreductase (EC 1.2.1.16, 1.2.1.24), encoded by ABC0331 or ABC1452.
- H(+) + NADH(2-) + (R)-acetoin <=> (R,R)-butane-2,3-diol + NAD(+) in the intracellular. (R,R)-Butane-2,3-diol:NAD+ oxidoreductase (EC 1.1.1.4), encoded by ABC0681.
- H(+) + NADH(2-) + butane-2,3-dione <=> (R)-acetoin + NAD(+) in the intracellular. (R)-Acetoin:NAD+ oxidoreductase (EC 1.1.1.303, 1.1.1.4, 1.1.1.5), encoded by ABC0681.
- H(+) + NADH(2-) + 4-oxobutanoate <=> 4-hydroxybutyrate + NAD(+) in the intracellular. 4-Hydroxybutanoate:NAD+ oxidoreductase (EC 1.1.1.61), no gene assigned.
- 4-oxobutanoate + L-glutamate <=> 4-aminobutanoate + 2-oxoglutarate in the intracellular. 4-aminobutanoate:2-oxoglutarate aminotransferase (EC 2.6.1.19), encoded by ABC2997 or MetaCyc_GHMP_3079_MONOMER.
- 4-oxobutanoate + L-alanine zwitterion <=> 4-aminobutanoate + pyruvate in the intracellular. 4-aminobutyrate transaminase (pyruvate dependent) (EC 2.6.1.-, 2.6.1.96), encoded by ABC2997.
- succinate(2-) + Ubiquinone <=> Ubiquinol + fumarate(2-) in the intracellular. Succinate:ubiquinone oxidoreductase (EC 1.3.5.1), encoded by ABC2662 or ABC2663 or ABC2664.
- H(+) + crotonoyl-CoA(4-) + NADPH <=> butanoyl-CoA + NADP(+) in the intracellular. butanoyl-CoA:NADP+ 2,3-oxidoreductase (EC 1.3.1.86), encoded by MetaCyc_GHMP_1569_MONOMER.
- crotonoyl-CoA(4-) <=> vinylacetyl-CoA(4-) in the intracellular. Vinylacetyl-CoA delta3-delta2-isomerase (EC 5.3.3.3), no gene assigned.
- H2O + crotonoyl-CoA(4-) <=> (R)-3-hydroxybutanoyl-CoA(4-) in the intracellular. (3R)-3-Hydroxybutanoyl-CoA hydro-lyase (EC 1.1.1.36, 4.2.1.55), encoded by MetaCyc_GHMP_1572_MONOMER.
- ATP + butyrate <=> butanoyl phosphate(2-) + ADP in the intracellular. ATP:butanoate 1-phosphotransferase (EC 2.7.2.7), no gene assigned.